Dyadobacter_sp_SG02 (AuReMe/HoloInteract): lipid IVA biosynthesis (H. pylori)
Organism: Dyadobacter sp. SG02
6 reactions and 7 genes.

1. acyl-ACP--UDP-N-acetylglucosamine O-acyltransferase (RXN-22246)
   (3R)-3-hydroxyhexadecanoyl-[acp] + UDP-N-acetyl-α-D-glucosamine => UDP-3-O-[(3R)-3-hydroxyhexanoyl]-N-acetyl-α-D-glucosamine + a soluble [acyl-carrier protein]  (cytosol)
   Genes: BMW93_RS08465

2. UDP-3-O-[3-hydroxymyristoyl] N-acetylglucosamine deacetylase (RXN-22247)
   UDP-3-O-[(3R)-3-hydroxyhexanoyl]-N-acetyl-α-D-glucosamine + H2O => UDP-3-O-[(3R)-3-hydroxy-hexadecanoyl]-α-D-glucosamine + acetate  (cytosol)
   Genes: BMW93_RS08460

3. UDP-3-O-(3-hydroxymyristoyl)glucosamine N-acyltransferase (RXNI-27)
   a (3R)-3-hydroxyoctadecanoyl-[acp] + UDP-3-O-[(3R)-3-hydroxy-hexadecanoyl]-α-D-glucosamine => UDP-2-N-[(3R)-3-hydroxyoctadecanoyl]-3-O-[(3R)-3-hydroxyhexadecanoyl]-α-D-glucosamine + a soluble [acyl-carrier protein] + H+  (cytosol)
   Genes: BMW93_RS08455

4. UDP-2,3-diacylglucosamine diphosphatase (RXN2DNV-1)
   UDP-2-N-[(3R)-3-hydroxyoctadecanoyl]-3-O-[(3R)-3-hydroxyhexadecanoyl]-α-D-glucosamine + H2O => lipid X (H. pylori) + UMP + 2 H+  (cytosol)
   Genes: (BMW93_RS29780) or (BMW93_RS08585)

5. lipid-A-disaccharide synthase (RXN2DNV-2)
   lipid X (H. pylori) + UDP-2-N-[(3R)-3-hydroxyoctadecanoyl]-3-O-[(3R)-3-hydroxyhexadecanoyl]-α-D-glucosamine => lipid A disaccharide (H. pylori) + UDP + H+  (cytosol)
   Genes: BMW93_RS16105

6. tetraacyldisaccharide 4'-kinase (RXN2DNV-3)
   lipid A disaccharide (H. pylori) + ATP => lipid IVA (H. pylori) + ADP + H+  (cytosol)
   Genes: BMW93_RS17135

Genes: BMW93_RS08465, BMW93_RS08460, BMW93_RS29780, BMW93_RS08585, BMW93_RS16105, BMW93_RS17135, BMW93_RS08455